A KEGG organism pathway
Organism: Paenibacillus ihbetae (Prokaryotes > Bacteria > Bacilli > Paenibacillus)
Projected from a reference pathway through KEGG orthologs, so not all of it need apply to this organism.
Only part of this genome's gene assignments is listed here. (part 4 of 7)

## Reaction sequence 59
6) Cyclic dehypoxanthine futalosine <=> 1,4-Dihydroxy-6-naphthoate. Cyclic dehypoxanthine futalosine <=> 1,4-Dihydroxy-6-naphthoate + Glycerone (R08589, EC 4.1.99.29). Catalysed by 5,8-dihydroxy-2-naphthoate synthase: BBD41_07900.

## Reaction sequence 60 (genes listed for only part of it)
1) D-Glucuronate <=> D-Fructuronate (R01482, EC 5.3.1.12). Catalysed by glucuronate isomerase: BBD41_15505, BBD41_24900.
2) D-Fructuronate <=> D-Mannonate. Reaction R02454.
3) D-Mannonate <=> 2-Dehydro-3-deoxy-D-gluconate. D-Mannonate <=> 2-Dehydro-3-deoxy-D-gluconate + H2O (R05606, EC 4.2.1.8). Catalysed by mannonate dehydratase: BBD41_15500.
4) 2-Dehydro-3-deoxy-D-gluconate <=> 2-Dehydro-3-deoxy-6-phospho-D-gluconate. Reaction R01541 (BBD41_17175, BBD41_20650), as in step 4 of reaction sequence 27.
5) 2-Dehydro-3-deoxy-6-phospho-D-gluconate <=> Pyruvate + D-Glyceraldehyde 3-phosphate. Reaction R05605 (BBD41_18200, BBD41_20645), as in step 5 of reaction sequence 27.

## Reaction sequence 61 (genes listed for only part of it)
1) AMP <=> IMP. Reaction R00181.
2) IMP <=> Inosine. IMP + H2O <=> Inosine + Orthophosphate (R01126, EC 3.1.3.5). Catalysed by 5'-nucleotidase: BBD41_20835; 5'-nucleotidase / UDP-sugar diphosphatase: BBD41_29180.
3) From the substrate of step 1: AMP <=> Adenosine. AMP + H2O <=> Adenosine + Orthophosphate (R00183, EC 3.1.3.5). Catalysed by 5'-nucleotidase: BBD41_20835; 5'-nucleotidase / UDP-sugar diphosphatase: BBD41_29180.
4) Adenosine <=> Inosine. Adenosine + H2O <=> Inosine + Ammonia (R01560, EC 3.5.4.4). Catalysed by purine-nucleoside/S-methyl-5'-thioadenosine phosphorylase / adenosine deaminase: BBD41_05765.
5) Inosine <=> Hypoxanthine. Inosine + Orthophosphate <=> Hypoxanthine + alpha-D-Ribose 1-phosphate (R01863, EC 2.4.2.1). Catalysed by purine-nucleoside phosphorylase: BBD41_04395; purine-nucleoside phosphorylase: BBD41_17890; purine-nucleoside/S-methyl-5'-thioadenosine phosphorylase / adenosine deaminase: BBD41_05765; purine/pyrimidine-nucleoside phosphorylase: BBD41_19850.
6) Hypoxanthine <=> Xanthine. Reaction R01768 or R01769.
7) Xanthine <=> Urate. Reaction R02103 or R02107.

## Reaction sequence 62
1) Chorismate <=> Prephenate (R01715, EC 5.4.99.5). Catalysed by chorismate mutase: BBD41_04055; chorismate mutase: BBD41_07155; 3-deoxy-7-phosphoheptulonate synthase / chorismate mutase: BBD41_21660.
2) Prephenate <=> Phenylpyruvate. Prephenate <=> Phenylpyruvate + H2O + CO2 (R01373, EC 4.2.1.51, 4.2.1.91). Catalysed by cyclohexadienyl dehydratase: BBD41_10825; prephenate dehydratase: BBD41_07135.
3) Phenylpyruvate <=> L-Phenylalanine. L-Phenylalanine + 2-Oxoglutarate <=> Phenylpyruvate + L-Glutamate (R00694, EC 2.6.1.9). Catalysed by histidinol-phosphate aminotransferase: BBD41_04020.

## Reaction sequence 63
1) Chorismate <=> Prephenate. Reaction R01715 (BBD41_04055, BBD41_07155, BBD41_21660), as in step 1 of reaction sequence 62.
2) Prephenate <=> 3-(4-Hydroxyphenyl)pyruvate. Prephenate + NAD+ <=> 3-(4-Hydroxyphenyl)pyruvate + CO2 + NADH + H+ (R01728, EC 1.3.1.12). Catalysed by prephenate dehydrogenase: BBD41_04015.
3) 3-(4-Hydroxyphenyl)pyruvate <=> L-Tyrosine. L-Tyrosine + 2-Oxoglutarate <=> 3-(4-Hydroxyphenyl)pyruvate + L-Glutamate (R00734, EC 2.6.1.9). Catalysed by histidinol-phosphate aminotransferase: BBD41_04020.

## Reaction sequence 64 (genes listed for only part of it)
1) Phosphoenolpyruvate <=> (2R)-O-Phospho-3-sulfolactate. (2R)-O-Phospho-3-sulfolactate <=> Sulfite + Phosphoenolpyruvate (R07476, EC 4.4.1.19). Catalysed by phosphosulfolactate synthase: BBD41_01685.
2) (2R)-O-Phospho-3-sulfolactate <=> (2R)-3-Sulfolactate. (2R)-O-Phospho-3-sulfolactate + H2O <=> (2R)-3-Sulfolactate + Orthophosphate (R05789, EC 3.1.3.71). Catalysed by 2-phosphosulfolactate phosphatase: BBD41_01675.
3) (2R)-3-Sulfolactate <=> 3-Sulfopyruvate. (2R)-3-Sulfolactate + NAD+ <=> 3-Sulfopyruvate + NADH + H+ (R07136, EC 1.1.1.37). Catalysed by malate dehydrogenase: BBD41_21040.
4) 3-Sulfopyruvate <=> Sulfoacetaldehyde. Reaction R05774.
5) Sulfoacetaldehyde <=> Coenzyme M. Reaction R09153.

## Reaction sequence 65 (genes listed for only part of it)
1) Tetrahydrofolate <=> 5,10-Methylenetetrahydrofolate. 5,10-Methylenetetrahydrofolate + Glycine + H2O <=> Tetrahydrofolate + L-Serine (R00945, EC 2.1.2.1). Catalysed by glycine hydroxymethyltransferase: BBD41_16345.
2) 5,10-Methylenetetrahydrofolate <=> 5,10-Methenyltetrahydrofolate. 5,10-Methylenetetrahydrofolate + NADP+ <=> 5,10-Methenyltetrahydrofolate + NADPH (R01220, EC 1.5.1.5). Catalysed by methylenetetrahydrofolate dehydrogenase (NADP+) / methenyltetrahydrofolate cyclohydrolase: BBD41_04555, BBD41_26175.
3) 5,10-Methenyltetrahydrofolate <=> 10-Formyltetrahydrofolate. 5,10-Methenyltetrahydrofolate + H2O <=> 10-Formyltetrahydrofolate + H+ (R01655, EC 3.5.4.9). Catalysed by methylenetetrahydrofolate dehydrogenase (NADP+) / methenyltetrahydrofolate cyclohydrolase: BBD41_04555, BBD41_26175.
4) 10-Formyltetrahydrofolate <=> Tetrahydrofolate. Reaction R00943.

## Reaction sequence 66 (genes listed for only part of it)
1) Sulfate <=> Adenylyl sulfate. ATP + Sulfate <=> Diphosphate + Adenylyl sulfate (R00529, EC 2.7.7.4). Catalysed by sulfate adenylyltransferase: BBD41_17525.
2) Adenylyl sulfate <=> 3'-Phosphoadenylyl sulfate. Reaction R00509.
3) 3'-Phosphoadenylyl sulfate <=> Sulfite. Thioredoxin + 3'-Phosphoadenylyl sulfate <=> Thioredoxin disulfide + Sulfite + Adenosine 3',5'-bisphosphate (R02021, EC 1.8.4.8). Catalysed by phosphoadenosine phosphosulfate reductase: BBD41_17520.
4) Sulfite <=> Hydrogen sulfide. Hydrogen sulfide + 3 NADP+ + 3 H2O <=> Sulfite + 3 NADPH + 3 H+ (R00858, EC 1.8.1.2). Catalysed by sulfite reductase (NADPH) flavoprotein alpha-component: BBD41_27110; sulfite reductase (NADPH) hemoprotein beta-component: BBD41_27115.

## Reaction sequence 67 (genes listed for only part of it)
1) Pyruvate <=> (R)-2-Methylmalate. Reaction R07399.
2) (R)-2-Methylmalate <=> 2-Methylmaleate. (R)-2-Methylmalate <=> 2-Methylmaleate + H2O (R03896, EC 4.2.1.35). Catalysed by 3-isopropylmalate/(R)-2-methylmalate dehydratase large subunit: BBD41_03750; 3-isopropylmalate/(R)-2-methylmalate dehydratase small subunit: BBD41_03745.
3) 2-Methylmaleate <=> D-erythro-3-Methylmalate. 2-Methylmaleate + H2O <=> D-erythro-3-Methylmalate (R03898, EC 4.2.1.35). Catalysed by 3-isopropylmalate/(R)-2-methylmalate dehydratase large subunit: BBD41_03750; 3-isopropylmalate/(R)-2-methylmalate dehydratase small subunit: BBD41_03745.
4) D-erythro-3-Methylmalate <=> 2-Oxobutanoate. 2-Oxobutanoate + CO2 + NADH + H+ <=> D-erythro-3-Methylmalate + NAD+ (R00994, EC 1.1.1.85). Catalysed by 3-isopropylmalate dehydrogenase: BBD41_20240.

## Reaction sequence 68 (genes listed for only part of it)
1) GMP <=> Guanosine. GMP + H2O <=> Guanosine + Orthophosphate (R01227, EC 3.1.3.5). Catalysed by 5'-nucleotidase: BBD41_20835; 5'-nucleotidase / UDP-sugar diphosphatase: BBD41_29180.
2) Guanosine <=> Guanine. Guanosine + Orthophosphate <=> Guanine + alpha-D-Ribose 1-phosphate (R02147, EC 2.4.2.1). Catalysed by purine-nucleoside phosphorylase: BBD41_04395; purine-nucleoside phosphorylase: BBD41_17890; purine-nucleoside/S-methyl-5'-thioadenosine phosphorylase / adenosine deaminase: BBD41_05765; purine/pyrimidine-nucleoside phosphorylase: BBD41_19850.
3) Guanine <=> Xanthine. Guanine + H2O <=> Xanthine + Ammonia (R01676, EC 3.5.4.3). Catalysed by guanine deaminase: BBD41_09410, BBD41_27385.
4) Xanthine <=> Urate. Reaction R02103 or R02107.

## Reaction sequence 69 (genes listed for only part of it)
1) Triacylglycerol <=> 1,2-Diacyl-sn-glycerol. Triacylglycerol + H2O <=> 1,2-Diacyl-sn-glycerol + Fatty acid (R02250, EC 3.1.1.3). Catalysed by triacylglycerol lipase: BBD41_23470.
2) 1,2-Diacyl-sn-glycerol <=> 1-Acylglycerol. 1,2-Diacyl-sn-glycerol + H2O <=> 1-Acylglycerol + Fatty acid (R02687, EC 3.1.1.3). Catalysed by triacylglycerol lipase: BBD41_23470.
3) 1-Acylglycerol <=> Glycerol. Reaction R01351.

## Reaction sequence 70
1) Starch <=> D-Glucose 1-phosphate. Starch + Orthophosphate <=> Amylose + D-Glucose 1-phosphate (R02111, EC 2.4.1.1). Catalysed by glycogen phosphorylase: BBD41_07465; pullulanase: BBD41_06715, BBD41_12600, BBD41_25510.
2) D-Glucose 1-phosphate <=> D-Glucose 6-phosphate (R08639, EC 5.4.2.2). Catalysed by phosphoglucomutase: BBD41_16465; phosphomannomutase / phosphoglucomutase: BBD41_00460.

## Reaction sequence 71 (genes listed for only part of it)
1) UDP-N-acetyl-alpha-D-glucosamine <=> UDP-N-acetyl-2-amino-2-deoxy-D-glucuronate. UDP-N-acetyl-alpha-D-glucosamine + 2 NAD+ + H2O <=> UDP-N-acetyl-2-amino-2-deoxy-D-glucuronate + 2 NADH + 2 H+ (R00421, EC 1.1.1.136). Catalysed by UDP-N-acetyl-D-glucosamine/UDP-N-acetyl-D-galactosamine dehydrogenase: BBD41_04890; UDP-N-acetyl-D-glucosamine dehydrogenase: BBD41_04905.
2) UDP-N-acetyl-2-amino-2-deoxy-D-glucuronate <=> UDP-N-acetyl-D-galactosaminuronic acid. Reaction R08706.
3) From the substrate of step 1: UDP-N-acetyl-alpha-D-glucosamine <=> UDP-N-acetyl-D-galactosamine. Reaction R00418.
4) UDP-N-acetyl-D-galactosamine <=> UDP-N-acetyl-D-galactosaminuronic acid. UDP-N-acetyl-D-galactosamine + 2 NAD+ + H2O <=> UDP-N-acetyl-D-galactosaminuronic acid + 2 NADH + 2 H+ (R06894, EC 1.1.1.-). Catalysed by UDP-N-acetyl-D-glucosamine/UDP-N-acetyl-D-galactosamine dehydrogenase: BBD41_04890.

## Further reactions
(S)-3-Hydroxyhexadecanoyl-CoA <=> 3-Oxopalmitoyl-CoA. (S)-3-Hydroxyhexadecanoyl-CoA + NAD+ <=> 3-Oxopalmitoyl-CoA + NADH + H+ (R04737, EC 1.1.1.35). Catalysed by 3-hydroxyacyl-CoA dehydrogenase: BBD41_12925.
3-Oxopalmitoyl-CoA <=> Tetradecanoyl-CoA + Acetyl-CoA. Tetradecanoyl-CoA + Acetyl-CoA <=> CoA + 3-Oxopalmitoyl-CoA (R03991, EC 2.3.1.16). Catalysed by acetyl-CoA acyltransferase: BBD41_12920.
(S)-3-Hydroxytetradecanoyl-CoA <=> 3-Oxotetradecanoyl-CoA. (S)-3-Hydroxytetradecanoyl-CoA + NAD+ <=> 3-Oxotetradecanoyl-CoA + NADH (R04739, EC 1.1.1.35). Catalysed by 3-hydroxyacyl-CoA dehydrogenase: BBD41_12925.
3-Oxotetradecanoyl-CoA <=> Lauroyl-CoA + Acetyl-CoA. Lauroyl-CoA + Acetyl-CoA <=> CoA + 3-Oxotetradecanoyl-CoA (R03858, EC 2.3.1.16). Catalysed by acetyl-CoA acyltransferase: BBD41_12920.
(S)-3-Hydroxydodecanoyl-CoA <=> 3-Oxododecanoyl-CoA. (S)-3-Hydroxydodecanoyl-CoA + NAD+ <=> 3-Oxododecanoyl-CoA + NADH + H+ (R04741, EC 1.1.1.35). Catalysed by 3-hydroxyacyl-CoA dehydrogenase: BBD41_12925.
3-Oxododecanoyl-CoA <=> Decanoyl-CoA + Acetyl-CoA. Decanoyl-CoA + Acetyl-CoA <=> CoA + 3-Oxododecanoyl-CoA (R04742, EC 2.3.1.16). Catalysed by acetyl-CoA acyltransferase: BBD41_12920.
(S)-Hydroxydecanoyl-CoA <=> 3-Oxodecanoyl-CoA. (S)-Hydroxydecanoyl-CoA + NAD+ <=> 3-Oxodecanoyl-CoA + NADH + H+ (R04743, EC 1.1.1.35). Catalysed by 3-hydroxyacyl-CoA dehydrogenase: BBD41_12925.
3-Oxodecanoyl-CoA <=> Octanoyl-CoA + Acetyl-CoA. Octanoyl-CoA + Acetyl-CoA <=> CoA + 3-Oxodecanoyl-CoA (R03778, EC 2.3.1.16). Catalysed by acetyl-CoA acyltransferase: BBD41_12920.
(S)-3-Hydroxyoctanoyl-CoA <=> 3-Oxooctanoyl-CoA. (S)-3-Hydroxyoctanoyl-CoA + NAD+ <=> 3-Oxooctanoyl-CoA + NADH + H+ (R04745, EC 1.1.1.35). Catalysed by 3-hydroxyacyl-CoA dehydrogenase: BBD41_12925.
3-Oxooctanoyl-CoA <=> Hexanoyl-CoA + Acetyl-CoA. Hexanoyl-CoA + Acetyl-CoA <=> CoA + 3-Oxooctanoyl-CoA (R04747, EC 2.3.1.16). Catalysed by acetyl-CoA acyltransferase: BBD41_12920.
(S)-Hydroxyhexanoyl-CoA <=> 3-Oxohexanoyl-CoA. (S)-Hydroxyhexanoyl-CoA + NAD+ <=> 3-Oxohexanoyl-CoA + NADH + H+ (R04748, EC 1.1.1.35). Catalysed by 3-hydroxyacyl-CoA dehydrogenase: BBD41_12925.
3-Oxohexanoyl-CoA <=> Butanoyl-CoA + Acetyl-CoA. Acetyl-CoA + Butanoyl-CoA <=> CoA + 3-Oxohexanoyl-CoA (R01177, EC 2.3.1.16). Catalysed by acetyl-CoA acyltransferase: BBD41_12920.
(S)-3-Hydroxybutanoyl-CoA <=> Acetoacetyl-CoA. (S)-3-Hydroxybutanoyl-CoA + NAD+ <=> Acetoacetyl-CoA + NADH + H+ (R01975, EC 1.1.1.35). Catalysed by 3-hydroxyacyl-CoA dehydrogenase: BBD41_12925.
Acetoacetyl-CoA <=> Acetyl-CoA. 2 Acetyl-CoA <=> CoA + Acetoacetyl-CoA (R00238, EC 2.3.1.16). Catalysed by acetyl-CoA acyltransferase: BBD41_12920.
Propenoyl-CoA <=> Propanoyl-CoA. Propanoyl-CoA + NADP+ <=> Propenoyl-CoA + NADPH + H+ (R00919, EC 1.3.1.-). Catalysed by acrylyl-CoA reductase (NADPH): BBD41_25030.
Catechol <=> 2-Hydroxymuconate semialdehyde. Catechol + Oxygen <=> 2-Hydroxymuconate semialdehyde (R00816, EC 1.13.11.2). Catalysed by catechol 2,3-dioxygenase: BBD41_20080.
4-Hydroxy-2-oxopentanoate <=> Pyruvate + Acetaldehyde. Acetaldehyde + Pyruvate <=> 4-Hydroxy-2-oxopentanoate (R00750, EC 4.1.3.39). Catalysed by 4-hydroxy 2-oxovalerate aldolase: BBD41_20260.
Acetaldehyde <=> Acetyl-CoA. Acetaldehyde + CoA + NAD+ <=> Acetyl-CoA + NADH + H+ (R00228, EC 1.2.1.10). Catalysed by acetaldehyde dehydrogenase / alcohol dehydrogenase: BBD41_04765.
4-Methylcatechol <=> 2-Hydroxy-5-methyl-cis,cis-muconic semialdehyde. 4-Methylcatechol + Oxygen <=> 2-Hydroxy-5-methyl-cis,cis-muconic semialdehyde (R05295, EC 1.13.11.2). Catalysed by catechol 2,3-dioxygenase: BBD41_20080.
3-Oxo-OPC8-CoA <=> OPC6-CoA. OPC6-CoA + Acetyl-CoA <=> CoA + 3-Oxo-OPC8-CoA (R07891, EC 2.3.1.16). Catalysed by acetyl-CoA acyltransferase: BBD41_12920.
3-Oxo-OPC6-CoA <=> OPC4-CoA. OPC4-CoA + Acetyl-CoA <=> CoA + 3-Oxo-OPC6-CoA (R07895, EC 2.3.1.16). Catalysed by acetyl-CoA acyltransferase: BBD41_12920.
3-Oxo-OPC4-CoA <=> (+)-7-Isojasmonic acid CoA. (+)-7-Isojasmonic acid CoA + Acetyl-CoA <=> CoA + 3-Oxo-OPC4-CoA (R07899, EC 2.3.1.16). Catalysed by acetyl-CoA acyltransferase: BBD41_12920.
Phosphoenolpyruvate <=> Oxaloacetate. Orthophosphate + Oxaloacetate <=> H2O + Phosphoenolpyruvate + CO2 (R00345, EC 4.1.1.31). Catalysed by phosphoenolpyruvate carboxylase: BBD41_17650.
2-Oxoglutarate <=> L-Glutamate. L-Glutamate + NADP+ + H2O <=> 2-Oxoglutarate + Ammonia + NADPH + H+ (R00248, EC 1.4.1.13, 1.4.1.4). Catalysed by glutamate dehydrogenase (NADP+): BBD41_20730; glutamate synthase (NADPH) large chain: BBD41_19335; glutamate synthase (NADPH) small chain: BBD41_02845.
trans-Anhydromevalonate 5-phosphate <=> Isopentenyl phosphate. trans-Anhydromevalonate 5-phosphate <=> Isopentenyl phosphate + CO2 (R12895, EC 4.1.1.126). Catalysed by flavin prenyltransferase: BBD41_04090.
5-Oxopentanoate <=> Glutarate. 5-Oxopentanoate + NAD+ + H2O <=> Glutarate + NADH + H+ (R02401, EC 1.2.1.20). Catalysed by succinate-semialdehyde dehydrogenase / glutarate-semialdehyde dehydrogenase: gabD (BBD41_24020).
L-2-Aminoadipate <=> 2-Oxoadipate. L-2-Aminoadipate + 2-Oxoglutarate <=> 2-Oxoadipate + L-Glutamate (R01939, EC 2.6.1.39). Catalysed by 2-aminoadipate transaminase: BBD41_20540.
Hydrogenobyrinate a,c diamide <=> Cob(II)yrinate a,c diamide. Hydrogenobyrinate a,c diamide + Cobalt ion + ATP + H2O <=> Cob(II)yrinate a,c diamide + Orthophosphate + ADP + H+ (R05227, EC 6.6.1.2). Catalysed by cobaltochelatase CobN: BBD41_23200.
D-Glycerate <=> 2-Phospho-D-glycerate. D-Glycerate + ATP <=> 2-Phospho-D-glycerate + ADP (R08572, EC 2.7.1.165). Catalysed by glycerate 2-kinase: BBD41_15640.
2-Phosphoglycolate <=> Glycolate. 2-Phosphoglycolate + H2O <=> Glycolate + Orthophosphate (R01334, EC 3.1.3.18). Catalysed by phosphoglycolate phosphatase: BBD41_06785, BBD41_20910.
Glycolate + Oxygen <=> Glyoxylate + Hydrogen peroxide (R00475, EC 1.1.3.15). Catalysed by glycolate dehydrogenase FAD-linked subunit: BBD41_08850; glycolate dehydrogenase iron-sulfur subunit: BBD41_08855.
Glyoxylate + L-Glutamate <=> 2-Oxoglutarate + Glycine. Glycine + 2-Oxoglutarate <=> Glyoxylate + L-Glutamate (R00372, EC 2.6.1.-). Catalysed by 2-aminoadipate transaminase: BBD41_20540.
Glyoxylate <=> Glycine. L-Alanine + Glyoxylate <=> Pyruvate + Glycine (R00369, EC 2.6.1.-). Catalysed by 2-aminoadipate transaminase: BBD41_20540.
Uridine <=> alpha-D-Ribose 1-phosphate. Uridine + Orthophosphate <=> Uracil + alpha-D-Ribose 1-phosphate (R01876, EC 2.4.2.2, 2.4.2.3). Catalysed by pyrimidine-nucleoside phosphorylase: deoA (BBD41_17895); uridine phosphorylase: BBD41_08890; purine/pyrimidine-nucleoside phosphorylase: BBD41_19850.
D-Ribulose 1-phosphate <=> Glycerone phosphate. D-Ribulose 1-phosphate <=> Glycerone phosphate + Glycolaldehyde (R12696, EC 4.1.2.17). Catalysed by L-fuculose-phosphate aldolase: BBD41_26025.
Adenylyl-[sulfur-carrier protein] <=> Thiocarboxy-[sulfur-carrier protein]. [Enzyme]-S-sulfanylcysteine + Adenylyl-[sulfur-carrier protein] + Reduced acceptor <=> AMP + Thiocarboxy-[sulfur-carrier protein] + [Enzyme]-cysteine + Acceptor (R07461, EC 2.8.1.4). Catalysed by tRNA uracil 4-sulfurtransferase: BBD41_05980.
4-Amino-5-hydroxymethyl-2-methylpyrimidine diphosphate + 2-(2-Carboxy-4-methylthiazol-5-yl)ethyl phosphate <=> Thiamin monophosphate. 4-Amino-5-hydroxymethyl-2-methylpyrimidine diphosphate + 2-(2-Carboxy-4-methylthiazol-5-yl)ethyl phosphate <=> Thiamin monophosphate + Diphosphate + CO2 (R10712, EC 2.5.1.3). Catalysed by thiamine-phosphate pyrophosphorylase: BBD41_09065.
1,4-Dihydroxy-2-naphthoate + all-trans-Polyprenyl diphosphate <=> Demethylmenaquinol. all-trans-Polyprenyl diphosphate + 1,4-Dihydroxy-2-naphthoate <=> Demethylmenaquinol + Diphosphate + CO2 (R10757, EC 2.5.1.74). Catalysed by 1,4-dihydroxy-2-naphthoate polyprenyltransferase: BBD41_19545.
Demethylmenaquinol <=> Menaquinol. Demethylmenaquinol + S-Adenosyl-L-methionine <=> Menaquinol + S-Adenosyl-L-homocysteine (R09736, EC 2.1.1.163). Catalysed by demethylmenaquinone methyltransferase / 2-methoxy-6-polyprenyl-1,4-benzoquinol methylase: BBD41_04100.
4-Hydroxybenzoate + all-trans-Polyprenyl diphosphate <=> 4-Hydroxy-3-polyprenylbenzoate. all-trans-Polyprenyl diphosphate + 4-Hydroxybenzoate <=> 4-Hydroxy-3-polyprenylbenzoate + Diphosphate (R05000, EC 2.5.1.39). Catalysed by 4-hydroxybenzoate polyprenyltransferase: BBD41_04095.
4-Hydroxy-3-polyprenylbenzoate <=> 2-Polyprenylphenol. 2-Polyprenylphenol + CO2 <=> 4-Hydroxy-3-polyprenylbenzoate (R04985, EC 4.1.1.98). Catalysed by flavin prenyltransferase: BBD41_04090.
2-Methoxy-6-all-trans-polyprenyl-1,4-benzoquinol <=> 5-Methoxy-2-methyl-3-(all-trans-polyprenyl)benzene-1,4-diol. S-Adenosyl-L-methionine + 2-Methoxy-6-all-trans-polyprenyl-1,4-benzoquinol <=> S-Adenosyl-L-homocysteine + 5-Methoxy-2-methyl-3-(all-trans-polyprenyl)benzene-1,4-diol (R09737, EC 2.1.1.201). Catalysed by demethylmenaquinone methyltransferase / 2-methoxy-6-polyprenyl-1,4-benzoquinol methylase: BBD41_04100.
beta-D-Glucuronoside <=> D-Glucuronate. H2O + beta-D-Glucuronoside <=> D-Glucuronate + Alcohol (R01478, EC 3.2.1.31). Catalysed by beta-glucuronidase: BBD41_09520, BBD41_27310.
Xylitol <=> D-Xylulose. Xylitol + NAD+ <=> D-Xylulose + NADH + H+ (R01896, EC 1.1.1.14). Catalysed by L-iditol 2-dehydrogenase: BBD41_01825, BBD41_11330.
D-Xylulose <=> D-Xylulose 5-phosphate. ATP + D-Xylulose <=> ADP + D-Xylulose 5-phosphate (R01639, EC 2.7.1.17). Catalysed by xylulokinase: BBD41_01820, BBD41_18195.
N-Succinyl-2-L-amino-6-oxoheptanedioate <=> N-Succinyl-LL-2,6-diaminoheptanedioate. N-Succinyl-LL-2,6-diaminoheptanedioate + 2-Oxoglutarate <=> N-Succinyl-2-L-amino-6-oxoheptanedioate + L-Glutamate (R04475, EC 2.6.1.17). Catalysed by acetylornithine/N-succinyldiaminopimelate aminotransferase: BBD41_16685.
(GlcA)2 (GlcNAc)1 (S)1 <=> (GlcA)1 (GlcNAc)1 (S)1. G13040 + H2O <=> G09660 + D-Glucuronate (R07818, EC 3.2.1.31). Catalysed by beta-glucuronidase: BBD41_09520, BBD41_27310.
(3S)-3-Hydroxyadipyl-CoA <=> 3-Oxoadipyl-CoA. (3S)-3-Hydroxyadipyl-CoA + NAD+ <=> 3-Oxoadipyl-CoA + NADH + H+ (R06941, EC 1.1.1.157). Catalysed by 3-hydroxybutyryl-CoA dehydrogenase: BBD41_03860.
3-Oxoadipyl-CoA <=> Succinyl-CoA. Succinyl-CoA + Acetyl-CoA <=> CoA + 3-Oxoadipyl-CoA (R00829, EC 2.3.1.16). Catalysed by acetyl-CoA acyltransferase: BBD41_12920.
3,4-Dihydroxy-L-phenylalanine <=> 4,5-seco-Dopa. 3,4-Dihydroxy-L-phenylalanine + Oxygen <=> 4,5-seco-Dopa (R08836, EC 1.13.11.-). Catalysed by 4,5-DOPA dioxygenase extradiol: BBD41_10065.
L-Leucine <=> 4-Methyl-2-oxopentanoate. L-Leucine + 2-Oxoglutarate <=> 4-Methyl-2-oxopentanoate + L-Glutamate (R01090, EC 2.6.1.42). Catalysed by branched-chain amino acid aminotransferase: BBD41_07130, BBD41_15450.
4-Methyl-2-oxopentanoate + Thiamin diphosphate <=> 3-Methyl-1-hydroxybutyl-ThPP + CO2 (R07601, EC 1.2.4.4). Catalysed by 2-oxoisovalerate dehydrogenase E1 component subunit alpha: BBD41_04455; 2-oxoisovalerate dehydrogenase E1 component subunit beta: BBD41_04450.
3-Methyl-1-hydroxybutyl-ThPP + Enzyme N6-(lipoyl)lysine <=> [Dihydrolipoyllysine-residue (2-methylpropanoyl)transferase] S-(3-methylbutanoyl)dihydrolipoyllysine + Thiamin diphosphate (R07602, EC 1.2.4.4). Catalysed by 2-oxoisovalerate dehydrogenase E1 component subunit alpha: BBD41_04455; 2-oxoisovalerate dehydrogenase E1 component subunit beta: BBD41_04450.
[Dihydrolipoyllysine-residue (2-methylpropanoyl)transferase] S-(3-methylbutanoyl)dihydrolipoyllysine <=> 3-Methylbutanoyl-CoA + Enzyme N6-(dihydrolipoyl)lysine. 3-Methylbutanoyl-CoA + Enzyme N6-(dihydrolipoyl)lysine <=> CoA + [Dihydrolipoyllysine-residue (2-methylpropanoyl)transferase] S-(3-methylbutanoyl)dihydrolipoyllysine (R04097, EC 2.3.1.168). Catalysed by 2-oxoisovalerate dehydrogenase E2 component (dihydrolipoyl transacylase): BBD41_04445.
Anthraniloyl-CoA <=> 2-Methylquinolin-4-ol. Anthraniloyl-CoA + 2 Malonyl-CoA <=> 2-Methylquinolin-4-ol + 3 CO2 + 3 CoA (R12049, EC 2.3.1.-). Catalysed by acyl carrier protein: BBD41_24275.
Indoleglycerol phosphate <=> Indole. Indoleglycerol phosphate <=> Indole + D-Glyceraldehyde 3-phosphate (R02340, EC 4.2.1.20). Catalysed by tryptophan synthase alpha chain: BBD41_04025; tryptophan synthase beta chain: BBD41_04030.
L-2-Amino-6-oxoheptanedioate <=> meso-2,6-Diaminoheptanedioate. meso-2,6-Diaminoheptanedioate + NADP+ + H2O <=> L-2-Amino-6-oxoheptanedioate + Ammonia + NADPH + H+ (R02755, EC 1.4.1.16). Catalysed by diaminopimelate dehydrogenase: BBD41_20725.
Acetate <=> Acetyl-CoA. ATP + Acetate + CoA <=> AMP + Diphosphate + Acetyl-CoA (R00235, EC 6.2.1.1). Catalysed by acetyl-CoA synthetase: BBD41_05340.
L-Gulonate <=> L-Gulono-1,4-lactone. L-Gulono-1,4-lactone + H2O <=> L-Gulonate (R02933, EC 3.1.1.17). Catalysed by gluconolactonase: BBD41_00875.
5,10-Methylenetetrahydrofolate <=> 5-Methyltetrahydrofolate. 5-Methyltetrahydrofolate + NAD+ <=> 5,10-Methylenetetrahydrofolate + NADH + H+ (R07168, EC 1.5.1.54). Catalysed by methionine synthase / methylenetetrahydrofolate reductase (NADH): BBD41_05220.
2-Oxo-3-hydroxy-4-phosphobutanoate <=> O-Phospho-4-hydroxy-L-threonine. O-Phospho-4-hydroxy-L-threonine + 2-Oxoglutarate <=> 2-Oxo-3-hydroxy-4-phosphobutanoate + L-Glutamate (R05085, EC 2.6.1.52). Catalysed by phosphoserine aminotransferase: BBD41_20510.
Thiamin monophosphate <=> Thiamine. Thiamin monophosphate + H2O <=> Thiamine + Orthophosphate (R02135, EC 3.1.3.1, 3.1.3.100). Catalysed by alkaline phosphatase: BBD41_29280; ribosome biogenesis GTPase / thiamine phosphate phosphatase: BBD41_05155, BBD41_15945.
Thiamine <=> Thiamin diphosphate. ATP + Thiamine <=> AMP + Thiamin diphosphate (R00619, EC 2.7.6.2). Catalysed by thiamine pyrophosphokinase: BBD41_02895.
UDP-N-acetyl-alpha-D-glucosamine <=> UDP-2-acetamido-2,6-dideoxy-beta-L-arabino-hexos-4-ulose. UDP-N-acetyl-alpha-D-glucosamine <=> UDP-2-acetamido-2,6-dideoxy-beta-L-arabino-hexos-4-ulose + H2O (R09697, EC 4.2.1.115). Catalysed by UDP-N-acetylglucosamine 4,6-dehydratase: BBD41_07610.
2-trans,6-trans-Farnesal <=> Farnesoic acid. 2-trans,6-trans-Farnesal + NAD+ + H2O <=> Farnesoic acid + NADH + H+ (R08146, EC 1.2.1.3). Catalysed by aldehyde dehydrogenase (NAD+): BBD41_18980.
Dethiobiotin <=> Biotin. Dethiobiotin + Sulfur donor + 2 S-Adenosyl-L-methionine + 2 e- + 2 H+ <=> Biotin + 2 L-Methionine + 2 5'-Deoxyadenosine (R01078, EC 2.8.1.6). Catalysed by biotin synthase: BBD41_02435.
L-Threonine <=> 2-Oxobutanoate. L-Threonine <=> 2-Oxobutanoate + Ammonia (R00996, EC 4.3.1.19). Catalysed by threonine dehydratase: BBD41_10115.
(Gal)1 (GlcNAc)2 (S)1 <=> (Gal)1 (GlcNAc)1 (S)1. G13074 + H2O <=> G01391 + N-Acetyl-D-glucosamine (R07809, EC 3.2.1.52). Catalysed by hexosaminidase: BBD41_01355, BBD41_12605.
(Gal)1 (GlcNAc)2 (S)2 <=> (Gal)1 (GlcNAc)1 (S)1. G13073 + H2O <=> G01391 + N-Acetyl-D-glucosamine 6-sulfate (R07810, EC 3.2.1.52). Catalysed by hexosaminidase: BBD41_01355, BBD41_12605.
S-Adenosyl-L-homocysteine <=> S-Ribosyl-L-homocysteine. S-Adenosyl-L-homocysteine + H2O <=> S-Ribosyl-L-homocysteine + Adenine (R00194, EC 3.2.2.9). Catalysed by adenosylhomocysteine nucleosidase: BBD41_05350.
7,8-Dihydroneopterin 3'-triphosphate <=> 6-Pyruvoyltetrahydropterin. 7,8-Dihydroneopterin 3'-triphosphate <=> 6-Pyruvoyltetrahydropterin + Triphosphate (R04286, EC 4.2.3.12). Catalysed by 6-pyruvoyltetrahydropterin/6-carboxytetrahydropterin synthase: BBD41_07730.
Ammonia <=> L-Glutamine. ATP + L-Glutamate + Ammonia <=> ADP + Orthophosphate + L-Glutamine (R00253, EC 6.3.1.2). Catalysed by glutamine synthetase: BBD41_03370, BBD41_20505.
L-Arginine <=> L-Ornithine + Urea. L-Arginine + H2O <=> L-Ornithine + Urea (R00551, EC 3.5.3.1). Catalysed by arginase: BBD41_05055, BBD41_10170.
3-Oxopropanoate <=> Acetyl-CoA. 3-Oxopropanoate + CoA + NAD+ <=> Acetyl-CoA + CO2 + NADH + H+ (R00705, EC 1.2.1.18, 1.2.1.27). Catalysed by malonate-semialdehyde dehydrogenase (acetylating) / methylmalonate-semialdehyde dehydrogenase: BBD41_16885.
3-Oxopropanoate <=> Acetyl-CoA. 3-Oxopropanoate + CoA + NADP+ <=> Acetyl-CoA + CO2 + NADPH + H+ (R00706, EC 1.2.1.18). Catalysed by malonate-semialdehyde dehydrogenase (acetylating) / methylmalonate-semialdehyde dehydrogenase: BBD41_16885.
O-Phospho-L-homoserine <=> L-Threonine. O-Phospho-L-homoserine + H2O <=> L-Threonine + Orthophosphate (R01466, EC 4.2.3.1). Catalysed by threonine synthase: BBD41_07145.
L-Xylulose 5-phosphate <=> L-Ribulose 5-phosphate. L-Ribulose 5-phosphate <=> L-Xylulose 5-phosphate (R03244, EC 5.1.3.22). Catalysed by L-ribulose-5-phosphate 3-epimerase: BBD41_08735, BBD41_22080, BBD41_22090.
L-Ribulose 5-phosphate <=> D-Xylulose 5-phosphate (R05850, EC 5.1.3.4). Catalysed by L-ribulose-5-phosphate 4-epimerase: BBD41_06670.
L-Serine <=> Pyruvate. L-Serine <=> Pyruvate + Ammonia (R00220, EC 4.3.1.17, 4.3.1.19). Catalysed by L-serine dehydratase: BBD41_12130, BBD41_12135; threonine dehydratase: BBD41_10115.
3-Aminopropanal <=> beta-Alanine. 3-Aminopropanal + NAD+ + H2O <=> beta-Alanine + NADH + H+ (R00904, EC 1.2.1.3). Catalysed by aldehyde dehydrogenase (NAD+): BBD41_18980.
UDP-N-acetyl-2-amino-2-deoxy-D-glucuronate <=> UDP-2-acetamido-2-deoxy-alpha-D-ribo-hex-3-uluronate. UDP-N-acetyl-2-amino-2-deoxy-D-glucuronate + NAD+ <=> UDP-2-acetamido-2-deoxy-alpha-D-ribo-hex-3-uluronate + NADH + H+ (R10140, EC 1.1.1.335). Catalysed by UDP-N-acetyl-2-amino-2-deoxyglucuronate dehydrogenase: BBD41_08725.
Decaprenol phosphate + UDP-N-acetyl-D-glucosamine <=> GlcNAc-pyrophosphoryldecaprenol. UDP-N-acetyl-D-glucosamine + Decaprenol phosphate <=> UMP + GlcNAc-pyrophosphoryldecaprenol (R12075, EC 2.7.8.35). Catalysed by UDP-GlcNAc:undecaprenyl-phosphate/decaprenyl-phosphate GlcNAc-1-phosphate transferase: BBD41_16485.
GDP-4-dehydro-6-deoxy-D-mannose <=> GDP-4-amino-4,6-dideoxy-alpha-D-mannose. GDP-4-amino-4,6-dideoxy-alpha-D-mannose + 2-Oxoglutarate <=> GDP-4-dehydro-6-deoxy-D-mannose + L-Glutamate (R10460, EC 2.6.1.102). Catalysed by perosamine synthetase: BBD41_26385.
S-Adenosyl-L-homocysteine <=> L-Homocysteine. S-Adenosyl-L-homocysteine + H2O <=> Adenosine + L-Homocysteine (R00192, EC 3.13.2.1). Catalysed by adenosylhomocysteinase: BBD41_05870.
1D-myo-Inositol 3-phosphate <=> myo-Inositol. 1D-myo-Inositol 3-phosphate + H2O <=> myo-Inositol + Orthophosphate (R01187, EC 3.1.3.25). Catalysed by myo-inositol-1(or 4)-monophosphatase: BBD41_10510.
1-Acyl-sn-glycerol 3-phosphate <=> Phosphatidate. Phosphatidate + CoA <=> 1-Acyl-sn-glycerol 3-phosphate + Acyl-CoA (R02241, EC 2.3.1.51). Catalysed by 1-acyl-sn-glycerol-3-phosphate acyltransferase: BBD41_04185.
2,5-Dioxopentanoate <=> 2-Oxoglutarate. 2,5-Dioxopentanoate + NADP+ + H2O <=> 2-Oxoglutarate + NADPH + H+ (R00264, EC 1.2.1.3). Catalysed by aldehyde dehydrogenase (NAD+): BBD41_18980.
1,6-Anhydro-N-acetyl-beta-muramate <=> N-Acetylmuramic acid 6-phosphate. ATP + 1,6-Anhydro-N-acetyl-beta-muramate + H2O <=> ADP + N-Acetylmuramic acid 6-phosphate (R12755, EC 2.7.1.170). Catalysed by anhydro-N-acetylmuramic acid kinase: BBD41_17955.
Succinate semialdehyde <=> Succinate. Succinate semialdehyde + NAD+ + H2O <=> Succinate + NADH + H+ (R00713, EC 1.2.1.16). Catalysed by succinate-semialdehyde dehydrogenase / glutarate-semialdehyde dehydrogenase: gabD.
Succinate semialdehyde <=> Succinate. Succinate semialdehyde + NADP+ + H2O <=> Succinate + NADPH + H+ (R00714, EC 1.2.1.16, 1.2.1.79). Catalysed by succinate-semialdehyde dehydrogenase / glutarate-semialdehyde dehydrogenase: gabD.
alpha-D-Glucose 6-phosphate <=> D-Glucose 1-phosphate. D-Glucose 1-phosphate <=> alpha-D-Glucose 6-phosphate (R00959, EC 5.4.2.2). Catalysed by phosphoglucomutase: BBD41_16465; phosphomannomutase / phosphoglucomutase: BBD41_00460.
Pectin <=> Pectate. Pectin + n H2O <=> n Methanol + Pectate (R02362, EC 3.1.1.11). Catalysed by pectinesterase: BBD41_06540.
Kanosamine 6-phosphate <=> Kanosamine. Kanosamine 6-phosphate + H2O <=> Kanosamine + Orthophosphate (R10547, EC 3.1.3.92). Catalysed by kanosamine-6-phosphate phosphatase: BBD41_28890.
Dihydrolipoylprotein <=> Enzyme N6-(dihydrolipoyl)lysine. Dihydrolipoylprotein + Lipoyl-carrier protein E2 <=> Glycine cleavage system H + Enzyme N6-(dihydrolipoyl)lysine (R12432, EC 2.3.1.204). Catalysed by lipoyl-[GcvH]:protein N-lipoyltransferase: BBD41_15780.
L-Arogenate <=> L-Phenylalanine. L-Arogenate <=> L-Phenylalanine + H2O + CO2 (R00691, EC 4.2.1.51, 4.2.1.91). Catalysed by cyclohexadienyl dehydratase: BBD41_10825; prephenate dehydratase: BBD41_07135.
L-Glutamate 5-semialdehyde <=> L-Glutamate. L-Glutamate 5-semialdehyde + NADP+ + H2O <=> L-Glutamate + NADPH + H+ (R13148, EC 1.2.1.88). Catalysed by 1-pyrroline-5-carboxylate dehydrogenase: BBD41_21555.
Nitrate <=> Nitrite. Nitrate + Hydroquinone <=> Nitrite + Quinone + H2O (R09497, EC 1.7.5.1). Catalysed by nitrate reductase / nitrite oxidoreductase, alpha subunit: BBD41_02215; nitrate reductase / nitrite oxidoreductase, beta subunit: BBD41_02210; nitrate reductase gamma subunit: BBD41_02200.

This pathway is Metabolic pathways - Paenibacillus ihbetae.
KEGG pathway pib01100
